One subsystem of 1247414.3 (emmamglass/PATHGENN), a genome-scale metabolic model of Neisseria gonorrhoeae NG-k51.05: 3 reactions and 3 genes.
The model file names no subsystems; reactions are grouped by the subsystem or pathway that their identifiers have in BiGG, VMH, KEGG or MetaCyc, so a group may be only a fragment of its pathway.
The model names genes by KEGG entries, such as rsc:RCFBP_11121. These are probably homologs, not this organism's own genes.

1. 4-Carboxymuconolactone carboxy-lyase, EC 4.1.1.44
   4-Carboxymuconolactone + H+ => 3-oxoadipate-enol-lactone + CO2  (cytosol)
   Genes: rsc:RCFBP_11121

2. 4-oxalocrotonate tautomerase, EC 5.3.2.-, 5.3.2.6
   2-Hydroxymuconate <=> 4-Oxalocrotonate  (cytosol)
   Genes: ngo:NGO1048

3. rxn07630, EC 5.3.3.10
   4-Oxalomesaconate <=> 4-Carboxy-2-hydroxyhexa-2,4-dienedioate  (cytosol)
   Genes: tci:A7K98_11230

Genes: rsc:RCFBP_11121, ngo:NGO1048, tci:A7K98_11230

Subsystem: Benzoate degradation